Model Exported from COBRA Toolbox (CarolinSchulte/bacteroid-metabolism): Glutathione metabolism
Organism: an organism or community that the file does not name
3 reactions and 3 genes.

1. glutamate-cysteine ligase (rxn00646), EC 6.3.2.2
   ATP + L-Glutamate + L-Cysteine => ADP + Phosphate + H+ + gamma-Glutamylcysteine  (cytosol_0)
   Genes: RL_RS04470
   Note: GshA detected in bacteroid proteome; Pea bacteroids contain high levels of glutathione according to Moran et al. 2000 and Matamoros et al. 2012

2. glutathione synthase (rxn00351), EC 6.3.2.3
   ATP + Glycine + gamma-Glutamylcysteine => ADP + Phosphate + GSH + H+  (cytosol_0)
   Genes: RL_RS01765
   Note: Pea bacteroids contain high levels of glutathione according to Moran et al. 2000 and Matamoros et al. 2012; GshB detected in bacteroid proteome

3. glutathione reductase (rxn00086), EC 1.8.1.7
   NADP + 2 GSH <=> NADPH + H+ + Oxidized glutathione  (cytosol_0)
   Genes: RL_RS13915
   Note: Pea bacteroids contain high levels of glutathione according to Moran et al. 2000 and Matamoros et al. 2012; Gor detected in bacteroid proteome

Genes: RL_RS13915, RL_RS01765, RL_RS04470